A KEGG organism pathway
Organism: Salinibacterium sp. UTAS2018 (Prokaryotes > Bacteria > Actinomycetota > Salinibacterium)
The steps and any description are KEGG's general ones. This genome's genes are matched to them by orthology.
Only part of this genome's gene assignments is listed here.

Reaction sequence 1:
Step 1: Pyruvate + Thiamin diphosphate => 2-(alpha-Hydroxyethyl)thiamine diphosphate. Pyruvate + Thiamin diphosphate <=> 2-(alpha-Hydroxyethyl)thiamine diphosphate + CO2 (R00014, EC 1.2.4.1). Catalysed by pyruvate dehydrogenase E1 component subunit alpha: pdhA (ESZ53_11335); pyruvate dehydrogenase E1 component subunit beta: ESZ53_11340; pyruvate dehydrogenase E1 component: aceE (ESZ53_03390).
Step 2: 2-(alpha-Hydroxyethyl)thiamine diphosphate + Enzyme N6-(lipoyl)lysine <=> [Dihydrolipoyllysine-residue acetyltransferase] S-acetyldihydrolipoyllysine + Thiamin diphosphate (R03270, EC 1.2.4.1). Catalysed by pyruvate dehydrogenase E1 component subunit alpha: pdhA; pyruvate dehydrogenase E1 component subunit beta: ESZ53_11340; pyruvate dehydrogenase E1 component: aceE.
Step 3: [Dihydrolipoyllysine-residue acetyltransferase] S-acetyldihydrolipoyllysine => Acetyl-CoA + Enzyme N6-(dihydrolipoyl)lysine. Acetyl-CoA + Enzyme N6-(dihydrolipoyl)lysine <=> CoA + [Dihydrolipoyllysine-residue acetyltransferase] S-acetyldihydrolipoyllysine (R02569, EC 2.3.1.12). Catalysed by pyruvate dehydrogenase E2 component (dihydrolipoyllysine-residue acetyltransferase): ESZ53_03295, ESZ53_11345.
Alternative to steps 1-3: Pyruvate => Acetyl-CoA. Pyruvate + CoA + NAD+ <=> Acetyl-CoA + CO2 + NADH + H+ (R00209, EC 1.2.1.104). Catalysed by pyruvate dehydrogenase E1 component subunit alpha: pdhA; pyruvate dehydrogenase E1 component subunit beta: ESZ53_11340; pyruvate dehydrogenase E1 component: aceE; dihydrolipoyl dehydrogenase: lpdA (ESZ53_03290); pyruvate dehydrogenase E2 component (dihydrolipoyllysine-residue acetyltransferase): ESZ53_03295, ESZ53_11345.
Step 4: Enzyme N6-(dihydrolipoyl)lysine <=> Enzyme N6-(lipoyl)lysine. Enzyme N6-(dihydrolipoyl)lysine + NAD+ <=> Enzyme N6-(lipoyl)lysine + NADH + H+ (R07618, EC 1.8.1.4). Catalysed by dihydrolipoyl dehydrogenase: lpdA.

Reaction sequence 2:
Step 1: Glycine + Lipoylprotein <=> [Protein]-S8-aminomethyldihydrolipoyllysine + CO2 (R03425, EC 1.4.4.2). Catalysed by glycine cleavage system P protein (glycine dehydrogenase): gcvP (ESZ53_13490); glycine cleavage system P protein (glycine dehydrogenase) subunit 1: ESZ53_10320; glycine cleavage system P protein (glycine dehydrogenase) subunit 2: ESZ53_10325.
Step 2: [Protein]-S8-aminomethyldihydrolipoyllysine + Tetrahydrofolate <=> Dihydrolipoylprotein + 5,10-Methylenetetrahydrofolate + Ammonia (R04125, EC 2.1.2.10). Catalysed by glycine cleavage system T protein (aminomethyltransferase): gcvT (ESZ53_13480).
Step 3: Dihydrolipoylprotein <=> Lipoylprotein. Dihydrolipoylprotein + NAD+ <=> Lipoylprotein + NADH + H+ (R03815, EC 1.8.1.4). Catalysed by dihydrolipoyl dehydrogenase: lpdA.
Step 4: From the substrate of step 2: Glycine + Tetrahydrofolate => Ammonia + 5,10-Methylenetetrahydrofolate. Glycine + Tetrahydrofolate + NAD+ <=> 5,10-Methylenetetrahydrofolate + Ammonia + CO2 + NADH + H+ (R01221, EC 1.4.1.27). Catalysed by glycine cleavage system P protein (glycine dehydrogenase): gcvP; glycine cleavage system P protein (glycine dehydrogenase) subunit 1: ESZ53_10320; glycine cleavage system P protein (glycine dehydrogenase) subunit 2: ESZ53_10325; dihydrolipoyl dehydrogenase: lpdA; glycine cleavage system T protein (aminomethyltransferase): gcvT; glycine cleavage system H protein: gcvH (ESZ53_13485).

Further reactions:
Links Enzyme N6-(dihydrolipoyl)lysine + 2-Methylpropanoyl-CoA and [Dihydrolipoyllysine-residue (2-methylpropanoyl)transferase] S-(2-methylpropanoyl)dihydrolipoyllysine. 2-Methylpropanoyl-CoA + Enzyme N6-(dihydrolipoyl)lysine <=> CoA + [Dihydrolipoyllysine-residue (2-methylpropanoyl)transferase] S-(2-methylpropanoyl)dihydrolipoyllysine (R02662, EC 2.3.1.168). Catalysed by 2-oxoisovalerate dehydrogenase E2 component (dihydrolipoyl transacylase): ESZ53_04465, ESZ53_09425.
Links Enzyme N6-(dihydrolipoyl)lysine + (S)-2-Methylbutanoyl-CoA and [Dihydrolipoyllysine-residue (2-methylpropanoyl)transferase] S-(2-methylbutanoyl)dihydrolipoyllysine. (S)-2-Methylbutanoyl-CoA + Enzyme N6-(dihydrolipoyl)lysine <=> CoA + [Dihydrolipoyllysine-residue (2-methylpropanoyl)transferase] S-(2-methylbutanoyl)dihydrolipoyllysine (R03174, EC 2.3.1.168). Catalysed by 2-oxoisovalerate dehydrogenase E2 component (dihydrolipoyl transacylase): ESZ53_04465, ESZ53_09425.
Links Enzyme N6-(dihydrolipoyl)lysine + 3-Methylbutanoyl-CoA and [Dihydrolipoyllysine-residue (2-methylpropanoyl)transferase] S-(3-methylbutanoyl)dihydrolipoyllysine. 3-Methylbutanoyl-CoA + Enzyme N6-(dihydrolipoyl)lysine <=> CoA + [Dihydrolipoyllysine-residue (2-methylpropanoyl)transferase] S-(3-methylbutanoyl)dihydrolipoyllysine (R04097, EC 2.3.1.168). Catalysed by 2-oxoisovalerate dehydrogenase E2 component (dihydrolipoyl transacylase): ESZ53_04465, ESZ53_09425.
2-Oxoglutarate + Thiamin diphosphate => 3-Carboxy-1-hydroxypropyl-ThPP. 2-Oxoglutarate + Thiamin diphosphate <=> 3-Carboxy-1-hydroxypropyl-ThPP + CO2 (R00621, EC 1.2.4.2). Catalysed by multifunctional 2-oxoglutarate metabolism enzyme: ESZ53_01110.
3-Carboxy-1-hydroxypropyl-ThPP + Enzyme N6-(lipoyl)lysine <=> [Dihydrolipoyllysine-residue succinyltransferase] S-succinyldihydrolipoyllysine + Thiamin diphosphate (R03316, EC 1.2.4.2). Catalysed by multifunctional 2-oxoglutarate metabolism enzyme: ESZ53_01110.
Links Thiamin diphosphate + 3-Methyl-2-oxobutanoic acid and 2-Methyl-1-hydroxypropyl-ThPP. 3-Methyl-2-oxobutanoic acid + Thiamin diphosphate <=> 2-Methyl-1-hydroxypropyl-ThPP + CO2 (R07599, EC 1.2.4.4). Catalysed by 2-oxoisovalerate dehydrogenase E1 component subunit alpha: pdhA (ESZ53_04475), ESZ53_09435; 2-oxoisovalerate dehydrogenase E1 component subunit beta: ESZ53_04470, ESZ53_09430.
Links 2-Methyl-1-hydroxypropyl-ThPP + Enzyme N6-(lipoyl)lysine and Thiamin diphosphate + [Dihydrolipoyllysine-residue (2-methylpropanoyl)transferase] S-(2-methylpropanoyl)dihydrolipoyllysine. 2-Methyl-1-hydroxypropyl-ThPP + Enzyme N6-(lipoyl)lysine <=> [Dihydrolipoyllysine-residue (2-methylpropanoyl)transferase] S-(2-methylpropanoyl)dihydrolipoyllysine + Thiamin diphosphate (R07600, EC 1.2.4.4). Catalysed by 2-oxoisovalerate dehydrogenase E1 component subunit alpha: pdhA, ESZ53_09435; 2-oxoisovalerate dehydrogenase E1 component subunit beta: ESZ53_04470, ESZ53_09430.
Links Thiamin diphosphate + 4-Methyl-2-oxopentanoate and 3-Methyl-1-hydroxybutyl-ThPP. 4-Methyl-2-oxopentanoate + Thiamin diphosphate <=> 3-Methyl-1-hydroxybutyl-ThPP + CO2 (R07601, EC 1.2.4.4). Catalysed by 2-oxoisovalerate dehydrogenase E1 component subunit alpha: pdhA, ESZ53_09435; 2-oxoisovalerate dehydrogenase E1 component subunit beta: ESZ53_04470, ESZ53_09430.
Links 3-Methyl-1-hydroxybutyl-ThPP + Enzyme N6-(lipoyl)lysine and Thiamin diphosphate + [Dihydrolipoyllysine-residue (2-methylpropanoyl)transferase] S-(3-methylbutanoyl)dihydrolipoyllysine. 3-Methyl-1-hydroxybutyl-ThPP + Enzyme N6-(lipoyl)lysine <=> [Dihydrolipoyllysine-residue (2-methylpropanoyl)transferase] S-(3-methylbutanoyl)dihydrolipoyllysine + Thiamin diphosphate (R07602, EC 1.2.4.4). Catalysed by 2-oxoisovalerate dehydrogenase E1 component subunit alpha: pdhA, ESZ53_09435; 2-oxoisovalerate dehydrogenase E1 component subunit beta: ESZ53_04470, ESZ53_09430.
Links Thiamin diphosphate + (S)-3-Methyl-2-oxopentanoic acid and 2-Methyl-1-hydroxybutyl-ThPP. (S)-3-Methyl-2-oxopentanoic acid + Thiamin diphosphate <=> 2-Methyl-1-hydroxybutyl-ThPP + CO2 (R07603, EC 1.2.4.4). Catalysed by 2-oxoisovalerate dehydrogenase E1 component subunit alpha: pdhA, ESZ53_09435; 2-oxoisovalerate dehydrogenase E1 component subunit beta: ESZ53_04470, ESZ53_09430.
Links 2-Methyl-1-hydroxybutyl-ThPP + Enzyme N6-(lipoyl)lysine and Thiamin diphosphate + [Dihydrolipoyllysine-residue (2-methylpropanoyl)transferase] S-(2-methylbutanoyl)dihydrolipoyllysine. 2-Methyl-1-hydroxybutyl-ThPP + Enzyme N6-(lipoyl)lysine <=> [Dihydrolipoyllysine-residue (2-methylpropanoyl)transferase] S-(2-methylbutanoyl)dihydrolipoyllysine + Thiamin diphosphate (R07604, EC 1.2.4.4). Catalysed by 2-oxoisovalerate dehydrogenase E1 component subunit alpha: pdhA, ESZ53_09435; 2-oxoisovalerate dehydrogenase E1 component subunit beta: ESZ53_04470, ESZ53_09430.
[Dihydrolipoyllysine-residue succinyltransferase] S-succinyldihydrolipoyllysine => Succinyl-CoA + Enzyme N6-(dihydrolipoyl)lysine. Succinyl-CoA + Enzyme N6-(dihydrolipoyl)lysine <=> CoA + [Dihydrolipoyllysine-residue succinyltransferase] S-succinyldihydrolipoyllysine (R02570, EC 2.3.1.61). Catalysed by multifunctional 2-oxoglutarate metabolism enzyme: ESZ53_01110.
(R)-Lipoate => Lipoyl-AMP. ATP + (R)-Lipoate <=> Diphosphate + Lipoyl-AMP (R07770, EC 6.3.1.20). Catalysed by lipoate---protein ligase: ESZ53_10805.
Octanoic acid => [Lipoyl-carrier protein E2]-N6-octanoyl-L-lysine. ATP + Octanoic acid + Lipoyl-carrier protein E2 <=> [Lipoyl-carrier protein E2]-N6-octanoyl-L-lysine + AMP + Diphosphate (R12429, EC 6.3.1.20). Catalysed by lipoate---protein ligase: ESZ53_10805.
(R)-Lipoate => Lipoylprotein. ATP + (R)-Lipoate + Glycine cleavage system H <=> Lipoylprotein + AMP + Diphosphate (R12433, EC 6.3.1.20). Catalysed by lipoate---protein ligase: ESZ53_10805.
Dihydrolipoate => Dihydrolipoyl-AMP. ATP + Dihydrolipoate <=> Dihydrolipoyl-AMP + Diphosphate (R12434). Catalysed by lipoate---protein ligase: ESZ53_10805.
(R)-Lipoate => Enzyme N6-(lipoyl)lysine. ATP + (R)-Lipoate + Lipoyl-carrier protein E2 <=> Enzyme N6-(lipoyl)lysine + AMP + Diphosphate (R12449, EC 6.3.1.20). Catalysed by lipoate---protein ligase: ESZ53_10805.

This pathway is Lipoic acid metabolism - Salinibacterium sp. UTAS2018.
KEGG pathway sala00785
Class: Metabolism > Metabolism of cofactors and vitamins

Modules complete in this genome:
Glycine cleavage system (M00621)
Pyruvate oxidation, pyruvate => acetyl-CoA (M00307)
